Degradation of aromatic compounds - Candidatus Sulfidibacterium hydrothermale
KEGG pathway shyr01220
Organism: Candidatus Sulfidibacterium hydrothermale (Prokaryotes > Bacteria > Bacteroidota > Sulfidibacterium)
The steps and any description are KEGG's general ones. This genome's genes are matched to them by orthology.
Class: Pathway map

[Reactions]
  Benzoyl-CoA => Cyclohexa-1,5-diene-1-carbonyl-CoA. Benzoyl-CoA + Reduced ferredoxin + 2 ATP + 2 H2O <=> Cyclohexa-1,5-diene-1-carbonyl-CoA + Oxidized ferredoxin + 2 Orthophosphate + 2 ADP (R02451, EC 1.3.7.8). Catalysed by benzoyl-CoA reductase subunit C: LA303_09490.
  1-Hydroxymethylnaphthalene => 1-Naphthaldehyde. 1-Hydroxymethylnaphthalene + NAD+ <=> 1-Naphthaldehyde + NADH + H+ (R06917, EC 1.1.1.1). Catalysed by alcohol dehydrogenase: LA303_08710.
  (2-Naphthyl)methanol => 2-Naphthaldehyde. (2-Naphthyl)methanol + NAD+ <=> 2-Naphthaldehyde + NADH + H+ (R06927, EC 1.1.1.1). Catalysed by alcohol dehydrogenase: LA303_08710.
